One subsystem of Path2Models BMID000000142699, a genome-scale metabolic model of Helicobacter pylori Shi112: 1 reaction and 1 gene.
The model assigns no subsystems; reactions are grouped by the KEGG pathway of their KEGG reaction, so a group may be only a fragment of its pathway. Arrows are two-way because the pipeline did not curate directions.

reaction | equation | compartment | EC | gene rule | PMID
ATP:D-glucose 6-phosphotransferase | H(+) + beta-D-glucose 6-phosphate(2-) + ADP <-> ATP + D-glucopyranose | intracellular | 2.7.1.1, 2.7.1.2 | HPSH112_05455 | -

Subsystem: Butirosin and neomycin biosynthesis